# Folate transport and metabolism - Enterobacter sp. DSM 30060
KEGG pathway ens04981
Organism: Enterobacter sp. DSM 30060 (Prokaryotes > Bacteria > Enterobacteria > Enterobacter)
Projected from a reference pathway through KEGG orthologs, so not all of it need apply to this organism.
Class: Organismal Systems > Digestive system

[Genes]
  HWQ15_03950: 5-formyltetrahydrofolate cyclo-ligase [K01934; EC 6.3.3.2]
  folA (HWQ15_11885): type 3 dihydrofolate reductase [K00287; EC 1.5.1.3]
  HWQ15_02175: serine hydroxymethyltransferase [K00600; EC 2.1.2.1]
  thyA (HWQ15_03510): thymidylate synthase [K00560; EC 2.1.1.45]
  mmuM (HWQ15_13095): homocysteine S-methyltransferase [K00547; EC 2.1.1.10]
  metH (HWQ15_09720): methionine synthase [K00548; EC 2.1.1.13]
